Central Metabolism in an organism or community that the file does not name
Subsystem of A2M03 (sirno/niche_expansion_data), a genome-scale metabolic model of an organism or community that the file does not name. It holds 3 reactions and 8 genes.
The model file names no subsystems; reactions are grouped by the subsystem or pathway that their identifiers have in BiGG, VMH, KEGG or MetaCyc, so a group may be only a fragment of its pathway.

1. Inositol 2-dehydrogenase, EC 1.1.1.18
   Myo-Inositol + NAD+ => H+ + NADH + 2-Inosose  (cytosol)
   Genes: SEED_fig_6666666_304714_peg_1419 or SEED_fig_6666666_304714_peg_3558 or SEED_fig_6666666_304714_peg_3918

2. 3-oxoacid CoA-transferase (Succinyl-CoA: acetoacetate), EC 2.8.3.5
   Acetoacetate + Succinyl-CoA => Acetoacetyl-CoA + Succinate  (cytosol)
   Genes: SEED_fig_6666666_304714_peg_3092 or SEED_fig_6666666_304714_peg_3093 or (SEED_fig_6666666_304714_peg_3092 and SEED_fig_6666666_304714_peg_3093)

3. Fumarate reductase / succinate dehydrogenase (irreversible) (periplasmic, membrane potential dissipating)
   Menaquinone 8 [cytosol] + Succinate [cytosol] + 2 H+ [periplasm] => Fumarate [cytosol] + 2 H+ [cytosol] + Menaquinol 8 [cytosol]
   Genes: SEED_fig_6666666_304714_peg_3078 and SEED_fig_6666666_304714_peg_3079 and SEED_fig_6666666_304714_peg_3080

Genes: SEED_fig_6666666_304714_peg_3078, SEED_fig_6666666_304714_peg_3079, SEED_fig_6666666_304714_peg_3080, SEED_fig_6666666_304714_peg_1419, SEED_fig_6666666_304714_peg_3558, SEED_fig_6666666_304714_peg_3918, SEED_fig_6666666_304714_peg_3092, SEED_fig_6666666_304714_peg_3093